Alanine, aspartate and glutamate metabolism in Listeria monocytogenes serotype 1/2a str. 10-1047
Subsystem of 1196190.3 (emmamglass/PATHGENN), a genome-scale metabolic model of Listeria monocytogenes serotype 1/2a str. 10-1047. It holds 20 reactions and 29 genes.
The model file names no subsystems; reactions are grouped by the subsystem or pathway that their identifiers have in BiGG, VMH, KEGG or MetaCyc, so a group may be only a fragment of its pathway.
The model names genes by KEGG entries, such as lmn:LM5578_1725. These are probably homologs, not this organism's own genes.

- L-Alanine + H2O + NAD <=> NADH + NH3 + Pyruvate + H+ in the cytosol. L-Alanine:NAD+ oxidoreductase (deaminating) (EC 1.4.1.1), encoded by lmn:LM5578_1725.
- 2-Oxoglutarate + L-Alanine <=> Pyruvate + L-Glutamate in the cytosol. ALT (EC 2.6.1.2), encoded by lrn:CMV25_06685.
- L-Glutamate + ATP + NH3 => L-Glutamine + ADP + Phosphate + H+ in the cytosol. Glutamate-Ammonia Ligase (EC 6.3.1.2), encoded by lmo:lmo1299.
- H2O + L-Glutamine => NH3 + L-Glutamate in the cytosol. GLUN (EC 3.5.1.2, 3.5.1.38, 6.3.5.4), encoded by haxi:HAALTHF_04080n or lmo:lmo1835 or lmo:lmo1836.
- L-Glutamate + H+ => GABA + CO2 in the cytosol. GLUDC (EC 4.1.1.15), encoded by lmn:LM5578_0480 or lmn:LM5578_2562 or lmn:LM5578_2629.
- H2O + NADP + L-Glutamate <=> NADPH + NH3 + 2-Oxoglutarate + H+ in the cytosol. Glutamate Dehydrogenase 2 (EC 1.4.1.3, 1.4.1.4), encoded by mbj:KQ51_01037 or lmn:LM5578_1934 or lmn:LM5578_1933 or lmo:lmo0560.
- 2-Oxoglutaramate + H2O <=> NH3 + 2-Oxoglutarate in the cytosol. 2-Oxoglutaramate amidohydrolase (EC 3.5.1.-, 3.5.1.111, 3.5.1.3), encoded by lmn:LM5578_0327 or cthm:CFE_0449.
- NADP + 2 L-Glutamate <=> NADPH + 2-Oxoglutarate + L-Glutamine + H+ in the cytosol. GOGAT (EC 1.4.1.13), encoded by lmn:LM5578_1934 or lmn:LM5578_1933.
- 2-Oxoglutarate + L-Aspartate <=> L-Glutamate + Oxaloacetate in the cytosol. 2-oxoglutarate-glutamate aminotransferase (EC 2.6.1.1), encoded by lmn:LM5578_2098 or pfu:PF0522.
- L-Glutamine + D-fructose-6-phosphate <=> L-Glutamate + D-Glucosamine phosphate in the cytosol. Glucosamine--Fructose-6-Phosphate Aminotransferase (Isomerizing) (EC 2.6.1.16), encoded by lmn:LM5578_0806 or pseg:D3H65_15160 or aar:Acear_2105.
- 2-Oxosuccinamate + H2O <=> Oxaloacetate + NH3 in the cytosol. 2-Oxosuccinamate amidohydrolase (EC 3.5.1.-, 3.5.1.3), encoded by lmn:LM5578_0327 or cthm:CFE_0449.
- H2O + ATP + L-Aspartate + L-Glutamine => PPi + AMP + L-Glutamate + 2 H+ + L-Asparagine in the cytosol. AS (EC 6.3.5.4), encoded by lmo:lmo1663.
- L-Asparagine + H2O => L-Aspartate + NH3 in the cytosol. ASNN (EC 3.5.1.1, 3.5.1.38), encoded by lmo:lmo1940 or lec:LGMK_02530.
- H2O + O2 + L-Aspartate => NH3 + H2O2 + Oxaloacetate in the cytosol. L-ASPARTATE-OXIDASE-RXN (EC 1.4.3.16, 1.4.3.2), encoded by lmn:LM5578_2225.
- ATP + L-Aspartate + Citrulline => PPi + AMP + 2 H+ + L-Argininosuccinate in the cytosol. ARGSS (EC 6.3.4.5), encoded by lmn:LM5578_2292.
- L-Argininosuccinate <=> L-Arginine + Fumarate in the cytosol. 2-(Nomega-L-arginino)succinate arginine-lyase (fumarate-forming) (EC 4.3.2.1), encoded by lmn:LM5578_2293 or cbol:CGC65_22565.
- L-Aspartate <=> NH3 + Fumarate in the cytosol. L-Aspartate ammonia-lyase (EC 3.5.1.38, 4.3.1.1), encoded by nev:NTE_00759.
- 4-Oxobutanoate + H2O + NADP <=> NADPH + Succinate + 2 H+ in the cytosol. Succinate-Semialdehyde Dehydrogenase (Nad(P)+) (EC 1.2.1.16, 1.2.1.79), encoded by lmo:lmo0913.
- H2O + NAD + 4-Oxobutanoate <=> NADH + Succinate + 2 H+ in the cytosol. Succinate-semialdehyde dehydrogenase (EC 1.2.1.16, 1.2.1.24), encoded by lmo:lmo0913.
- 2 H2O + NAD + 1-Pyrroline-5-carboxylate => NADH + L-Glutamate + H+ in the cytosol. 1-Pyrroline-5-Carboxylate Dehydrogenase (EC 1.5.1.12), no gene assigned.

Genes: lmo:lmo1299, lmn:LM5578_1725, lmo:lmo1940, lec:LGMK_02530, lmn:LM5578_0480, lmn:LM5578_2562, lmn:LM5578_2629, haxi:HAALTHF_04080n, lmo:lmo1835, lmo:lmo1836, mbj:KQ51_01037, lmn:LM5578_1934, lmn:LM5578_1933, lmo:lmo0560, lmn:LM5578_0327, cthm:CFE_0449, lmo:lmo0913, lmn:LM5578_0806, pseg:D3H65_15160, aar:Acear_2105, lmn:LM5578_2225, lmn:LM5578_2293, cbol:CGC65_22565, lmn:LM5578_2098, pfu:PF0522, lmo:lmo1663, lmn:LM5578_2292, nev:NTE_00759, lrn:CMV25_06685